Organism: Bos taurus
Category: Metabolite Pathway / Metabolic
Propagated by homology from SMP0022520

## Description
A triglyceride (TG, triacylglycerol, TAG, or triacylglyceride) is an ester derived from glycerol and three fatty acids. Triglycerides are the main constituents of body fat in humans and other animals, as well as vegetable fat. They are also present in the blood to enable the bidirectional transference of adipose fat and blood glucose from the liver, and are a major component of human skin oils. (Wikipedia) De novo biosynthesis of triglycerides is also known as the phosphatidic acid pathway, and it is mainly associated with the liver and adipose tissue. All membrane-localized enzymes are coloured dark green in the image. First, dihydroxyacetone phosphate (or glycerone phosphate) from glycolysis is used by the cytosolic enzyme glycerol-3-phosphate dehydrogenase [NAD(+)] to synthesize sn-glycerol 3-phosphate. Second, the mitochondrial outer membrane enzyme glycerol-3-phosphate acyltransferase esterifies an acyl-group to the sn-1 position of sn-glycerol 3-phosphate to form 1-acyl-sn-glycerol 3-phosphate (lysophosphatidic acid or LPA). The next three steps are localized to the endoplasmic reticulum membrane. The enzyme 1-acyl-sn-glycerol-3-phosphate acyltransferase converts LPA into phosphatidic acid (1,2-diacyl-sn-glycerol 3-phosphate) by esterifying an acyl-group to the sn-2 position of the glycerol backbone. Next, magnesium-dependent phosphatidate phosphatase catalyzes the conversion of phosphatidic acid into diacylglycerol. Last, the enzyme diacylglycerol O-acyltransferase synthesizes triacylglycerol from diacylglycerol and a fatty acyl-CoA.

## Reactions among these elements
1. Dihydroxyacetone phosphate + NADH => Glycerol 3-phosphate + NAD; enzyme: Glycerol-3-phosphate dehydrogenase [NAD(+)], cytoplasmic (GPD1)
2. Oleoyl-CoA + Glycerol 3-phosphate => Coenzyme A + LysoPA(18:1(9Z)/0:0); enzyme: Glycerol-3-phosphate acyltransferase (GNPAT), glycerol-3-phosphate acyltransferase
3. LysoPA(18:1(9Z)/0:0) + Eicosapentaenoyl-CoA => Coenzyme A + PA(18:1(9Z)/20:5(5Z,8Z,11Z,14Z,17Z)); enzyme: 1-Acyl-sn-glycerol-3-phosphate acyltransferase (AGPAT1)
4. PA(18:1(9Z)/20:5(5Z,8Z,11Z,14Z,17Z)) + Water => DG(18:1(9Z)/20:5(5Z,8Z,11Z,14Z,17Z)/0:0) + Phosphate; enzyme: Phosphatidate phosphatase
5. DG(18:1(9Z)/20:5(5Z,8Z,11Z,14Z,17Z)/0:0) + Linoleoyl-CoA => TG(18:1(9Z)/20:5(5Z,8Z,11Z,14Z,17Z)/18:2(9Z,12Z)) + Coenzyme A; enzyme: Diacylglycerol O-acyltransferase

## Proteins
Glycerol-3-phosphate dehydrogenase [NAD(+)], cytoplasmic (GPD1, Q5EA88)

## Metabolites
Coenzyme A; DG(18:1(9Z)/20:5(5Z,8Z,11Z,14Z,17Z)/0:0); Dihydroxyacetone phosphate; Eicosapentaenoyl-CoA; Glycerol 3-phosphate; Hydrogen Ion; Linoleoyl-CoA; LysoPA(18:1(9Z)/0:0); NAD; NADH; Oleoyl-CoA; PA(18:1(9Z)/20:5(5Z,8Z,11Z,14Z,17Z)); Phosphate; TG(18:1(9Z)/20:5(5Z,8Z,11Z,14Z,17Z)/18:2(9Z,12Z)); Water

## References
PMID 16305752, PMID 16276094, PMID 11860120, PMID 19393038, PMID 11827942, PMID 12077321

Pathway: De Novo Triacylglycerol Biosynthesis TG(18:1(9Z)/20:5(5Z,8Z,11Z,14Z,17Z)/18:2(9Z,12Z)) (SMP0155219)